Pathway: Phenylalanine metabolism - Pedobacter sp. FW305-3-2-15-E-R2A2
KEGG pathway pedf00360
Organism: Pedobacter sp. FW305-3-2-15-E-R2A2 (Prokaryotes > Bacteria > Bacteroidota > Pedobacter)
Derived from the reference map by orthology, which does not show that the pathway is active here.
Only part of this genome's gene assignments is listed here.
Class: Metabolism > Amino acid metabolism

Reactions:
Phenylpyruvate <=> L-Phenylalanine. L-Phenylalanine + 2-Oxoglutarate <=> Phenylpyruvate + L-Glutamate (R00694, EC 2.6.1.9). Catalysed by histidinol-phosphate aminotransferase: hisC (AAFF35_04405).
L-Phenylalanine => 2-Phenylacetamide. L-Phenylalanine + Oxygen <=> 2-Phenylacetamide + CO2 (R00698, EC 1.11.1.21). Catalysed by catalase-peroxidase: katG (AAFF35_13105).
